# Cardiolipin Biosynthesis CL(18:1(9Z)/22:6(4Z,7Z,10Z,13Z,16Z,19Z)/14:0/18:4(6Z,9Z,12Z,15Z)) (PW217937)

Organism: Homo sapiens
Category: Metabolic

## Summary
Cardiolipin (CL) is an important component of the inner mitochondrial membrane where it constitutes about 20% of the total lipid composition. It is essential for the optimal function of numerous enzymes that are involved in mitochondrial energy metabolism (Wikipedia). Cardiolipin biosynthesis occurs mainly in the mitochondria, but there also exists an alternative synthesis route for CDP-diacylglycerol that takes place in the endoplasmic reticulum. This second route may supplement this pathway. All membrane-localized enzymes are coloured dark green in the image. First, dihydroxyacetone phosphate (or glycerone phosphate) from glycolysis is used by the cytosolic enzyme glycerol-3-phosphate dehydrogenase [NAD(+)] to synthesize sn-glycerol 3-phosphate. Second, the mitochondrial outer membrane enzyme glycerol-3-phosphate acyltransferase esterifies an acyl-group to the sn-1 position of sn-glycerol 3-phosphate to form 1-acyl-sn-glycerol 3-phosphate (lysophosphatidic acid or LPA). Third, the enzyme 1-acyl-sn-glycerol-3-phosphate acyltransferase converts LPA into phosphatidic acid (PA or 1,2-diacyl-sn-glycerol 3-phosphate) by esterifying an acyl-group to the sn-2 position of the glycerol backbone. PA is then transferred to the inner mitochondrial membrane to continue cardiolipin synthesis. Fourth, magnesium-dependent phosphatidate cytidylyltransferase catalyzes the conversion of PA into CDP-diacylglycerol. Fifth, CDP-diacylglycerol--glycerol-3-phosphate 3-phosphatidyltransferase synthesizes phosphatidylglycerophosphate (PGP). Sixth, phosphatidylglycerophosphatase and protein-tyrosine phosphatase dephosphorylates PGP to form phosphatidylglycerol (PG). Last, cardiolipin synthase catalyzes the synthesis of cardiolipin by transferring a phosphatidyl group from a second CDP-diacylglycerol to PG. It requires a divalent metal cation cofactor.

## Reactions among these elements
1. Dihydroxyacetone phosphate + NADH => Glycerol 3-phosphate + NAD; enzyme: Glycerol-3-phosphate dehydrogenase [NAD(+)], cytoplasmic (GPD1)
2. Oleoyl-CoA + Glycerol 3-phosphate => Coenzyme A + LysoPA(18:1(9Z)/0:0); enzyme: Glycerol-3-phosphate acyltransferase (GPAM), glycerol-3-phosphate acyltransferase
3. LysoPA(18:1(9Z)/0:0) + Docosahexaenoyl-CoA => PA(18:1(9Z)/22:6(4Z,7Z,10Z,13Z,16Z,19Z)) + Coenzyme A; enzyme: 1-Acyl-sn-glycerol-3-phosphate acyltransferase epsilon (AGPAT5)
4. Cytidine triphosphate + PA(18:1(9Z)/22:6(4Z,7Z,10Z,13Z,16Z,19Z)) => Pyrophosphate + CDP-DG(18:1(9Z)/22:6(4Z,7Z,10Z,13Z,16Z,19Z)); enzyme: Phosphatidate cytidylyltransferase 2 (CDS2)
5. CDP-DG(18:1(9Z)/22:6(4Z,7Z,10Z,13Z,16Z,19Z)) + Glycerol 3-phosphate => PGP(18:1(9Z)/22:6(4Z,7Z,10Z,13Z,16Z,19Z)) + Cytidine monophosphate; enzyme: CDP-diacylglycerol--glycerol-3-phosphate 3-phosphatidyltransferase, mitochondrial (PGS1)

## Proteins
Glycerol-3-phosphate dehydrogenase [NAD(+)], cytoplasmic (GPD1, P21695); 1-Acyl-sn-glycerol-3-phosphate acyltransferase epsilon (AGPAT5, Q9NUQ2); Phosphatidate cytidylyltransferase 2 (CDS2, O95674); CDP-diacylglycerol--glycerol-3-phosphate 3-phosphatidyltransferase, mitochondrial (PGS1, Q32NB8); Phosphatidylglycerophosphatase and protein-tyrosine phosphatase 1 (PTPMT1, Q8WUK0); Cardiolipin synthase (CRLS1, Q9UJA2); Glycerol-3-phosphate acyltransferase

## Genes in the diagram
GPAM

## Metabolites
CDP-DG(18:1(9Z)/22:6(4Z,7Z,10Z,13Z,16Z,19Z)); Coenzyme A; Cytidine monophosphate; Cytidine triphosphate; Dihydroxyacetone phosphate; Docosahexaenoyl-CoA; Glycerol 3-phosphate; Hydrogen Ion; LysoPA(18:1(9Z)/0:0); NAD; NADH; Oleoyl-CoA; PA(18:1(9Z)/22:6(4Z,7Z,10Z,13Z,16Z,19Z)); PG(16:0/16:0); PGP(18:1(9Z)/22:6(4Z,7Z,10Z,13Z,16Z,19Z)); Phosphate; Pyrophosphate; Water

## References
PMID 16678169, PMID 21173190, PMID 22409430, PMID 16460752